One subsystem of AGORA2 Bifidobacterium animalis lactis CNCM I 2494, a genome-scale metabolic model of Bifidobacterium animalis lactis CNCM I 2494, version 2.01: 4 reactions and 2 genes.

1. Myo-inositol-1-phosphate isomerase, EC 5.5.1.4
   1D-myo-inositol 1-phosphate(2-) <-> D-Glucose 6-phosphate  (cytosol)
   Genes: 1042403.6.peg.227

2. Myo-Inositol 1-Phosphatase, EC 3.1.3.25
   Water + 1D-myo-inositol 1-phosphate(2-) -> myo-inositol + hydrogenphosphate  (cytosol)
   Genes: 1042403.6.peg.655

3. Myo-Inositol 3-Phosphatase, EC 3.1.3.25
   Water + 1D-myo-inositol 3-phosphate(2-) -> myo-inositol + hydrogenphosphate  (cytosol)
   Genes: 1042403.6.peg.655

4. Myo-Inositol 4-Phosphatase, EC 3.1.3.25
   Water + 1D-myo-inositol 4-phosphate(2-) -> myo-inositol + hydrogenphosphate  (cytosol)
   Genes: 1042403.6.peg.655

Genes: 1042403.6.peg.227, 1042403.6.peg.655

Subsystem: Inositol phosphate metabolism